One subsystem of SRR9205841.asm1 (Gibbons-Lab/2021_microbiome_course_data), a genome-scale metabolic model of an organism or community that the file does not name: 19 reactions and 12 genes.
The model file names no subsystems; reactions are grouped by the subsystem or pathway that their identifiers have in BiGG, VMH, KEGG or MetaCyc, so a group may be only a fragment of its pathway.

reaction | equation | compartment | EC | gene rule | PMID
Ampicilin  transport out via proton antiport TtgABC system  cytoplasmexternal | Ampicillin [cytosol] + H+ [periplasm] => Ampicillin [extracellular space] + H+ [cytosol] | several | - | (k141_194_131 and k141_194_132 and k141_213_94) or (k141_202_56 and k141_25_81 and k141_532_278) | -
Ampicilin  transport out via proton antiport TtgABC system  periplasmexternal | Ampicillin [periplasm] + H+ [periplasm] => Ampicillin [extracellular space] + H+ [cytosol] | several | - | (k141_194_131 and k141_194_132 and k141_213_94) or (k141_202_56 and k141_25_81 and k141_532_278) | -
Chloramphenicol extrusion | Chloramphenicol [cytosol] + H+ [periplasm] => Chloramphenicol [extracellular space] + H+ [cytosol] | several | - | (k141_194_131 and k141_194_132 and k141_213_94) or (k141_202_56 and k141_25_81 and k141_532_278) | -
Chloramphenicol extrusion via ABC system | ATP [cytosol] + Chloramphenicol [cytosol] + H2O [cytosol] => ADP [cytosol] + Chloramphenicol [extracellular space] + H+ [cytosol] + Phosphate [cytosol] | several | - | k141_120_72 | -
Formaldehyde extrusion pump | Formaldehyde [cytosol] + H+ [periplasm] => Formaldehyde [extracellular space] + H+ [cytosol] | several | - | k141_209_25 and k141_209_26 and k141_483_35 | -
Formaldehyde extrusion  pp | Formaldehyde [cytosol] + H+ [periplasm] => Formaldehyde [periplasm] + H+ [cytosol] | several | - | k141_168_8 | -
Indole 3 acetic acid export  periplasm | H+ [periplasm] + Indole 3 acetate [cytosol] => H+ [cytosol] + Indole 3 acetate [periplasm] | several | - | - | -
Indole transport out via proton antiport  cytosolexternal | H+ [periplasm] + Indole [cytosol] => H+ [cytosol] + Indole [extracellular space] | several | - | (k141_194_131 and k141_194_132 and k141_213_94) or (k141_202_56 and k141_25_81 and k141_532_278) | -
Indole transport out via proton antiport  periplasmexternal | H+ [periplasm] + Indole [periplasm] => H+ [cytosol] + Indole [extracellular space] | several | - | (k141_194_131 and k141_194_132 and k141_213_94) or (k141_202_56 and k141_25_81 and k141_532_278) | -
M xylene  transport out via proton antiport  cytosolexternal | H+ [periplasm] + M-Xylene [cytosol] => H+ [cytosol] + M-Xylene [extracellular space] | several | - | (k141_194_131 and k141_194_132 and k141_213_94) or (k141_202_56 and k141_25_81 and k141_532_278) | -
M xylene transport out via proton antiport  periplasmexternal | H+ [periplasm] + M-Xylene [periplasm] => H+ [cytosol] + M-Xylene [extracellular space] | several | - | (k141_194_131 and k141_194_132 and k141_213_94) or (k141_202_56 and k141_25_81 and k141_532_278) | -
Phenylethanol extrusiont via ABC system | ATP [cytosol] + H2O [cytosol] + Phenylethyl alcohol [cytosol] => ADP [cytosol] + H+ [cytosol] + Phenylethyl alcohol [extracellular space] + Phosphate [cytosol] | several | - | k141_120_72 | -
P xylene  transport out via proton antiport  cytosolexternal | H+ [periplasm] + P-methyltoluene [cytosol] => H+ [cytosol] + P-methyltoluene [extracellular space] | several | - | (k141_194_131 and k141_194_132 and k141_213_94) or (k141_202_56 and k141_25_81 and k141_532_278) | -
P xylene transport out via proton antiport  periplasmexternal | H+ [periplasm] + P-methyltoluene [periplasm] => H+ [cytosol] + P-methyltoluene [extracellular space] | several | - | (k141_194_131 and k141_194_132 and k141_213_94) or (k141_202_56 and k141_25_81 and k141_532_278) | -
Toluene  transport out via proton antiport  cytosolexternal | H+ [periplasm] + Toluene [cytosol] => H+ [cytosol] + Toluene [extracellular space] | several | - | (k141_194_131 and k141_194_132 and k141_213_94) or (k141_202_56 and k141_25_81 and k141_532_278) | -
Toluene  transport out via proton antiport  cytosolperiplasm | H+ [periplasm] + Toluene [cytosol] => H+ [cytosol] + Toluene [periplasm] | several | - | k141_95_22 | -
Toluene transport out via proton antiport  periplasmexternal | H+ [periplasm] + Toluene [periplasm] => H+ [cytosol] + Toluene [extracellular space] | several | - | (k141_194_131 and k141_194_132 and k141_213_94) or (k141_202_56 and k141_25_81 and k141_532_278) | -
Tetracycline transport via TtgABC  system | H+ [periplasm] + Tetracycline [cytosol] => H+ [cytosol] + Tetracycline [extracellular space] | several | - | (k141_194_131 and k141_194_132 and k141_213_94) or (k141_202_56 and k141_25_81 and k141_532_278) | -
Tetracycline Efflux  MSF | H+ [periplasm] + Tetracycline [cytosol] => H+ [cytosol] + Tetracycline [periplasm] | several | - | k141_95_22 | -

Subsystem: Transport, solvent extrusion